# Nitrogen cycle - Flavobacterium sp. GSB-24
KEGG pathway flf01310
Organism: Flavobacterium sp. GSB-24 (Prokaryotes > Bacteria > Bacteroidota > Flavobacterium)
Genes are placed on KEGG's reference pathway by orthology. The organism may not use every step.
Only part of this genome's gene assignments is listed here.
Class: Pathway map

This map is essentially the same as map00910 Nitrogen metabolism, but an emphasis here is how chemical compounds are transformed as a biogeochemical cycle and how different microorganisms are involved in specific transformation processes represented by KEGG module M numbers. They include: nitrogen fixation of converting atmospheric nitrogen to ammonia by diazotrophs, such as Rhizobium and Klebsiella, nitrification or oxidation of ammonia to nitrite and nitrate by denitrifying bacteria, such as Nitrosospira, denitrification or reduction of nitrate ultimately to molecular nitrogen by denitrifying bacteria, such as Pseudomonas, dissimilatory nitrate reduction from nitrate to ammonia by many bacteria including Enterobacteria, and annamox or anaerobic ammonium oxidation for conversion of nitrite and ammonium ion directly to molecular nitrogen by certain Planctomycetota. In the nitrogen cycle, eukaryotes are involved only in the energy-consuming assimilatory nitrate reduction. More details of organism groups responsible for each transformation step can be viewed from Taxonomy mapping.

Reactions:
- Nitrite => Ammonia. Ammonia + 3 NAD+ + 2 H2O <=> Nitrite + 3 NADH + 3 H+ (R00787, EC 1.7.1.15). Catalysed by nitrite reductase (NADH) large subunit: nirB (FLGSB24_39860); nitrite reductase (NADH) small subunit: nirD (FLGSB24_39870).
